C4-dicarboxylic acid cycle, NADP - malic enzyme type in an organism or community that the file does not name
Subsystem of kegg_model (ArnaudBelcour/kegg2bipartitegraph), a genome-scale metabolic model of an organism or community that the file does not name. It holds 4 reactions and 4 genes.

1. (S)-malate:NADP+ oxidoreductase(oxaloacetate-decarboxylating)
   (S)-Malate + NADP+ -> Pyruvate + CO2 + NADPH + H+  (cytosol)
   Genes: K00029

2. ATP:pyruvate,phosphate phosphotransferase
   ATP + Pyruvate + Orthophosphate -> AMP + Phosphoenolpyruvate + Diphosphate  (cytosol)
   Genes: K01006

3. (S)-malate:NADP+ oxidoreductase
   (S)-Malate + NADP+ -> Oxaloacetate + NADPH + H+  (cytosol)
   Genes: K00051

4. phosphate:oxaloacetate carboxy-lyase (adding phosphate;phosphoenolpyruvate-forming)
   Orthophosphate + Oxaloacetate -> H2O + Phosphoenolpyruvate + CO2  (cytosol)
   Genes: K01595